Cysteine and methionine metabolism in an organism or community that the file does not name
Subsystem of gapfilled_cpd00006_c0 (C-CoMP-STC/GEM-mit1002), a genome-scale metabolic model of an organism or community that the file does not name. It holds 17 reactions and 20 genes.
The model file names no subsystems; reactions are grouped by the subsystem or pathway that their identifiers have in BiGG, VMH, KEGG or MetaCyc, so a group may be only a fragment of its pathway.

1. acetyl-CoA:L-serine O-acetyltransferase (rxn00423_c0), EC 2.3.1.30
   Acetyl-CoA + L-Serine -> CoA + O-Acetyl-L-serine  (cytosol)
   Genes: 148 or 1023 or 2707

2. O3-acetyl-L-serine:hydrogen-sulfide 2-amino-2-carboxyethyltransferase (rxn00649_c0), EC 2.5.1.47, 2.5.1.65
   H2S + O-Acetyl-L-serine -> Acetate + L-Cysteine  (cytosol)
   Genes: 2152

3. L-Cysteine:2-oxoglutarate aminotransferase (rxn00647_c0), EC 2.6.1.1, 2.6.1.3
   2-Oxoglutarate + L-Cysteine <-> L-Glutamate + Mercaptopyruvate  (cytosol)
   Genes: 2073 or 2183

4. 3-Sulfino-L-alanine:2-oxoglutarate aminotransferase (rxn01906_c0), EC 2.6.1.1
   2-Oxoglutarate + 3-Sulfinoalanine <-> L-Glutamate + 3-Sulfinopyruvate  (cytosol)

5. O-Succinyl-L-homoserine succinate-lyase (adding cysteine) (rxn15395_c0), EC 2.5.1.48, 4.2.99.9
   L-Cysteine + O-Succinyl-L-homoserine <-> Succinate + H+ + (2R)-2-azaniumyl-4-{[(2R)-2-azaniumyl-2-carboxylatoethyl]sulfanyl}butanoate  (cytosol)
   Genes: 2180 or 3053

6. Methylthioadenosine methylthioribohydrolase (rxn01021_c0), EC 3.2.2.16, 3.2.2.9
   H2O + 5-Methylthioadenosine <-> Adenine + 5-Methylthio-D-ribose  (cytosol)
   Genes: (3767 or 3037) and (3767 or 3037)

7. S-Adenosyl-L-homocysteine homocysteinylribohydrolase (rxn00143_c0), EC 3.2.2.9
   H2O + S-Adenosyl-homocysteine <-> Adenine + S-Ribosylhomocysteine  (cytosol)
   Genes: 3767 or 3037

8. Acetyl-CoA:L-homoserine O-acetyltransferase (rxn01303_c0), EC 2.3.1.31
   Acetyl-CoA + L-Homoserine -> CoA + O-Acetyl-L-homoserine  (cytosol)
   Genes: 1397

9. O-acetyl-L-homoserine acetate-lyase (L-homocysteine forming) (rxn06078_c0)
   H2S2O3 + O-Acetyl-L-homoserine + trdrd -> Acetate + H+ + Sulfite + Homocysteine + trdox  (cytosol)
   Genes: 2180 or 3053

10. 5-Methyltetrahydropteroyltri-L-glutamate:L-homocysteine S-methyltransferase (rxn03052_c0), EC 2.1.1.14
   Homocysteine + 5-Methyltetrahydropteroyltri-L-glutamate <-> L-Methionine + Tetrahydropteroyltri-L-glutamate  (cytosol)
   Genes: 2265

11. ATP:L-methionine S-adenosyltransferase (rxn00126_c0), EC 2.5.1.6
   H2O + ATP + L-Methionine -> Phosphate + PPi + S-Adenosyl-L-methionine + H+  (cytosol)
   Genes: 838

12. L-methionine:oxidized-thioredoxin S-oxidoreductase (rxn06077_c0), EC 1.8.4.13, 1.8.4.14
   H2O + L-Methionine + trdox <-> L-Methionine S-oxide + trdrd  (cytosol)
   Genes: 1942 or 3315 or 2968

13. 5-Methyltetrahydrofolate:L-homocysteine S-methyltransferase (rxn00693_c0), EC 2.1.1.13
   Homocysteine + 5-Methyltetrahydrofolate <-> L-Methionine + Tetrahydrofolate  (cytosol)
   Genes: 1086 or 1085

14. S-Adenosyl-L-homocysteine hydrolase (rxn00141_c0), EC 3.3.1.1
   H2O + S-Adenosyl-homocysteine <-> Homocysteine + Adenosine  (cytosol)
   Genes: 3168

15. O-acetyl-L-homoserine:hydrogen sulfide S-(3-amino-3-carboxypropyl)transferase (rxn00952_c0), EC 2.5.1.49, 4.2.99.10
   H2S + O-Acetyl-L-homoserine -> Acetate + Homocysteine  (cytosol)
   Genes: 2180 or 3053

16. Succinyl-CoA:L-homoserine O-succinyltransferase (rxn01304_c0), EC 2.3.1.46
   Succinyl-CoA + L-Homoserine -> CoA + O-Succinyl-L-homoserine  (cytosol)
   Genes: 1084

17. O4-succinyl-L-homoserine:hydrogen sulfide S-(3-amino-3-carboxypropyl)transferase (rxn05957_c0), EC 2.5.1.-, 2.5.1.48
   H2S + O-Succinyl-L-homoserine -> Succinate + Homocysteine  (cytosol)
   Genes: 2180 or 3053